Pantothenate and CoA biosynthesis in Brevibacterium ravenspurgense
Subsystem of 479117.4 (emmamglass/ProbioticsAndWomensHealth), a genome-scale metabolic model of Brevibacterium ravenspurgense. It holds 15 reactions and 16 genes.
The model file names no subsystems; reactions are grouped by the subsystem or pathway that their identifiers have in BiGG, VMH, KEGG or MetaCyc, so a group may be only a fragment of its pathway.
The model names genes by KEGG entries, such as bri:FDF13_06155. These are probably homologs, not this organism's own genes.

1. (R)-Pantoate:NADP+ 2-oxidoreductase (rxn37906_c), EC 1.1.1.169
   Pantoate + NADP <=> 2-Dehydropantoate + NADPH + H+  (cytosol)
   Genes: bri:FDF13_06155

2. 3-CH3-2-OXOBUTANOATE-OH-CH3-XFER-RXN (rxn30578_c), EC 2.1.2.11
   H2O + 3-Methyl-2-oxobutanoate + 5-10-Methylenetetrahydrofolate <=> Tetrahydrofolate + 2-Dehydropantoate  (cytosol)
   Genes: ica:Intca_2034

3. Acetolactate Synthase (rxn33164_c), EC 2.2.1.6
   2 Pyruvate + H+ => CO2 + ALCTT  (cytosol)
   Genes: rav:AAT18_02060 or bri:FDF13_14080 or bly:A2T55_11640 or rhw:BFN03_03325 or bri:FDF13_14085

4. 2,3-Dihydroxy-3-Methylbutanoate:Nadp+ Oxidoreductase (Isomerizing) (rxn33637_c), EC 1.1.1.86
   ALCTT + NADPH + H+ <=> 2,3-Dihydroxy-isovalerate + NADP  (cytosol)
   Genes: blut:EW640_00425

5. 2,3-Dihydroxy-3-methylbutanoate hydro-lyase (rxn32553_c), EC 4.2.1.9
   2,3-Dihydroxy-isovalerate => H2O + 3-Methyl-2-oxobutanoate  (cytosol)
   Genes: blut:EW640_00365

6. CoA:apo-[acyl-carrier-protein] pantetheinephosphotransferase (rxn06023_c), EC 2.7.8.-, 2.7.8.7
   apo-ACP + CoA <=> Adenosine 3-5-bisphosphate + ACP  (cytosol)
   Genes: bri:FDF13_07065 or ahm:TL08_17625

7. ATP:pantothenate 4'-phosphotransferase (rxn02128_c), EC 2.7.1.33, 2.7.1.34
   Pantetheine + ATP <=> Phosphopantetheine + ADP + H+  (cytosol)
   Genes: bri:FDF13_07055

8. Pantetheine-Phosphate Adenylyltransferase (rxn32643_c), EC 2.7.7.3
   ATP + Phosphopantetheine => PPi + Dephospho-CoA  (cytosol)
   Genes: bri:FDF13_13890

9. Dephospho-Coa Kinase (rxn33067_c), EC 2.7.1.24
   Dephospho-CoA + ATP => ADP + CoA + H+  (cytosol)
   Genes: blut:EW640_03035

10. Dephospho-CoA nucleotidohydrolase (rxn02176_c), EC 3.6.1.9
   H2O + Dephospho-CoA <=> AMP + 2 H+ + Phosphopantetheine  (cytosol)
   Genes: blut:EW640_06280

11. ATP:pantothenate 4'-phosphotransferase (rxn03047_c), EC 2.7.1.33
   N-Pantothenoylcysteine + ATP <=> (R)-4'-Phosphopantothenoyl-L-cysteine + ADP + H+  (cytosol)
   Genes: bri:FDF13_07055

12. N-[(R)-4'-Phosphopantothenoyl]-L-cysteine carboxy-lyase (rxn02341_c), EC 4.1.1.36
   (R)-4'-Phosphopantothenoyl-L-cysteine + H+ => CO2 + Phosphopantetheine  (cytosol)
   Genes: bri:FDF13_11775

13. ATP:pantothenate 4-phosphotransferase (R03018_c)
   PAN [extracellular] + H2O [cytosol] + ATP [cytosol] => ADP [cytosol] + Phosphate [cytosol] + H+ [cytosol] + PAN [cytosol]

14. ATP:pantothenate 4'-phosphotransferase (rxn12510_c), EC 2.7.1.33
   ATP + PAN <=> 4-phosphopantothenate + ADP + H+  (cytosol)
   Genes: bri:FDF13_07055

15. (R)-4'-Phosphopantothenate:L-Cysteine Ligase (rxn09177_c), EC 6.3.2.5
   4-phosphopantothenate + CTP + L-Cysteine => PPi + CMP + 2 H+ + (R)-4'-Phosphopantothenoyl-L-cysteine  (cytosol)
   Genes: bri:FDF13_11775

Genes: bri:FDF13_06155, blut:EW640_00425, blut:EW640_03035, blut:EW640_00365, rav:AAT18_02060, bri:FDF13_14080, bly:A2T55_11640, rhw:BFN03_03325, bri:FDF13_14085, bri:FDF13_07065, ahm:TL08_17625, bri:FDF13_07055, bri:FDF13_13890, ica:Intca_2034, blut:EW640_06280, bri:FDF13_11775